Pathway: Metabolic pathways - Burkholderia pseudomallei MSHR511 (part 8 of 11)
KEGG pathway bpsm01100
Organism: Burkholderia pseudomallei MSHR511 (Prokaryotes > Bacteria > Betaproteobacteria > Burkholderia)
Projected from a reference pathway through KEGG orthologs, so not all of it need apply to this organism.

Further reactions:
Itaconate <=> Itaconyl-CoA. ATP + Itaconate + CoA <=> ADP + Orthophosphate + Itaconyl-CoA (R02404, EC 6.2.1.5). Catalysed by succinyl-CoA synthetase alpha subunit: sucD; succinyl-CoA synthetase beta subunit: sucC.
Itaconate <=> Itaconyl-CoA. Succinyl-CoA + Itaconate <=> Succinate + Itaconyl-CoA (R02407, EC 2.8.3.-). Catalysed by itaconate CoA-transferase: BBQ_4504.
Glycerone phosphate <=> Methylglyoxal. Glycerone phosphate <=> Methylglyoxal + Orthophosphate (R01016, EC 4.2.3.3). Catalysed by methylglyoxal synthase: mgsA (BBQ_2293).
2-Deoxy-5-keto-D-gluconic acid 6-phosphate <=> 2-Deoxy-5-keto-D-gluconic acid. 2-Deoxy-5-keto-D-gluconic acid + ATP <=> 2-Deoxy-5-keto-D-gluconic acid 6-phosphate + ADP (R05661, EC 2.7.1.92). Catalysed by 5-dehydro-2-deoxygluconokinase: BBQ_1865.
D-Ribulose 5-phosphate <=> D-Ribulose. ATP + D-Ribulose <=> ADP + D-Ribulose 5-phosphate (R01526, EC 2.7.1.16). Catalysed by ribulokinase: BBQ_1650.
GTP <=> Guanosine 3'-diphosphate 5'-triphosphate. ATP + GTP <=> AMP + Guanosine 3'-diphosphate 5'-triphosphate (R00429, EC 2.7.6.5). Catalysed by GTP pyrophosphokinase: BBQ_1814; GTP diphosphokinase / guanosine-3',5'-bis(diphosphate) 3'-diphosphatase: BBQ_738.
Guanosine 3'-diphosphate 5'-triphosphate <=> Guanosine 3',5'-bis(diphosphate). Guanosine 3'-diphosphate 5'-triphosphate + H2O <=> Guanosine 3',5'-bis(diphosphate) + Orthophosphate (R03409, EC 3.6.1.11, 3.6.1.40). Catalysed by exopolyphosphatase / guanosine-5'-triphosphate,3'-diphosphate pyrophosphatase: BBQ_2075.
Guanosine 3',5'-bis(diphosphate) <=> GDP. Guanosine 3',5'-bis(diphosphate) + H2O <=> GDP + Diphosphate (R00336, EC 3.1.7.2). Catalysed by GTP diphosphokinase / guanosine-3',5'-bis(diphosphate) 3'-diphosphatase: BBQ_738.
GDP <=> GTP. GTP + Pyruvate <=> GDP + Phosphoenolpyruvate (R00430, EC 2.7.1.40). Catalysed by pyruvate kinase: pyk.
GTP <=> 3',5'-Cyclic GMP. GTP <=> 3',5'-Cyclic GMP + Diphosphate (R00434, EC 4.6.1.1). Catalysed by adenylate cyclase: BBQ_2723.
Guanine <=> GMP. GMP + Diphosphate <=> Guanine + 5-Phospho-alpha-D-ribose 1-diphosphate (R01229, EC 2.4.2.8). Catalysed by hypoxanthine phosphoribosyltransferase: BBQ_307.
Xanthine <=> Xanthosine 5'-phosphate. Xanthosine 5'-phosphate + Diphosphate <=> Xanthine + 5-Phospho-alpha-D-ribose 1-diphosphate (R02142, EC 2.4.2.8). Catalysed by hypoxanthine phosphoribosyltransferase: BBQ_307.
Xanthosine 5'-phosphate <=> Xanthosine. Xanthosine 5'-phosphate + H2O <=> Xanthosine + Orthophosphate (R02719, EC 3.1.3.5). Catalysed by 5'/3'-nucleotidase: surE.
dGTP <=> dGMP. dGTP + H2O <=> dGMP + Diphosphate (R01855, EC 3.6.1.-). Catalysed by XTP/dITP diphosphohydrolase: rdgB (BBQ_733).
dGTP <=> Deoxyguanosine. dGTP + H2O <=> Deoxyguanosine + Triphosphate (R01856, EC 3.1.5.1). Catalysed by dGTPase: dgt (BBQ_127).
Deoxyguanosine <=> dGMP. dGMP + H2O <=> Deoxyguanosine + Orthophosphate (R01968, EC 3.1.3.5). Catalysed by 5'/3'-nucleotidase: surE.
GTP <=> dGTP. GTP + Formate <=> dGTP + CO2 + H2O (R11633, EC 1.1.98.6). Catalysed by ribonucleoside-triphosphate reductase (formate): nrdD (BBQ_956).
Dihydrofolate <=> Folate. Dihydrofolate + NAD+ <=> Folate + NADH + H+ (R02235, EC 1.5.1.3). Catalysed by dihydrofolate reductase: BBQ_825.
Folate <=> Tetrahydrofolate. Tetrahydrofolate + 2 NAD+ <=> Folate + 2 NADH + 2 H+ (R00937, EC 1.5.1.3). Catalysed by dihydrofolate reductase: BBQ_825.
Tetrahydrofolate <=> 10-Formyltetrahydrofolate. 10-Formyltetrahydrofolate + H2O <=> Formate + Tetrahydrofolate (R00944, EC 3.5.1.10). Catalysed by formyltetrahydrofolate deformylase: purU (BBQ_2861), purU (BBQ_5636).
Folinic acid <=> 5,10-Methenyltetrahydrofolate. ATP + Folinic acid + H+ <=> ADP + Orthophosphate + 5,10-Methenyltetrahydrofolate (R02301, EC 6.3.3.2). Catalysed by 5-formyltetrahydrofolate cyclo-ligase: BBQ_3168.
Tetrahydrofolate <=> 10-Formyltetrahydrofolate. L-Methionyl-tRNA + 10-Formyltetrahydrofolate <=> Tetrahydrofolate + N-Formylmethionyl-tRNA (R03940, EC 2.1.2.9). Catalysed by methionyl-tRNA formyltransferase: BBQ_1339, fmt (BBQ_3263).
Tetrahydrofolate <=> 5,10-Methenyltetrahydrofolate. 5'-Phosphoribosylglycinamide + 5,10-Methenyltetrahydrofolate + H2O <=> 5'-Phosphoribosyl-N-formylglycinamide + Tetrahydrofolate (R04326, EC 2.1.2.2). Catalysed by phosphoribosylglycinamide formyltransferase 1: purN.
Folate <=> Tetrahydrofolate. Tetrahydrofolate + 2 NADP+ <=> Folate + 2 NADPH + 2 H+ (R00940, EC 1.5.1.3). Catalysed by dihydrofolate reductase: BBQ_825.
Dihydrofolate <=> Folate. Dihydrofolate + NADP+ <=> Folate + NADPH + H+ (R02236, EC 1.5.1.3). Catalysed by dihydrofolate reductase: BBQ_825.
L-Methionine <=> Methanethiol. O-Acetyl-L-homoserine + Methanethiol <=> L-Methionine + Acetate (R00651, EC 2.5.1.49). Catalysed by O-acetylhomoserine (thiol)-lyase: BBQ_6023.
Thiosulfate <=> Sulfite. Thiosulfate + Cyanide ion <=> Sulfite + Thiocyanate (R01931, EC 2.8.1.1). Catalysed by thiosulfate/3-mercaptopyruvate sulfurtransferase: BBQ_4370.
P1,P4-Bis(5'-adenosyl)tetraphosphate <=> ADP. P1,P4-Bis(5'-adenosyl)tetraphosphate + H2O <=> 2 ADP (R00125, EC 3.6.1.41). Catalysed by bis(5'-nucleosyl)-tetraphosphatase (symmetrical): apaH (BBQ_626).
AMP <=> Adenine. AMP + H2O <=> Adenine + D-Ribose 5-phosphate (R00182, EC 3.2.2.4). Catalysed by AMP nucleosidase: amn (BBQ_4358).
AMP <=> Adenosine. ATP + Adenosine <=> ADP + AMP (R00185, EC 2.7.1.20). Catalysed by adenosine kinase: BBQ_317.
Adenosine <=> Adenine. Adenosine + Orthophosphate <=> Adenine + alpha-D-Ribose 1-phosphate (R01561, EC 2.4.2.1). Catalysed by purine-nucleoside/S-methyl-5'-thioadenosine phosphorylase / adenosine deaminase: BBQ_1404.
AMP <=> Adenine. AMP + Diphosphate <=> Adenine + 5-Phospho-alpha-D-ribose 1-diphosphate (R00190, EC 2.4.2.7). Catalysed by adenine phosphoribosyltransferase: apt (BBQ_2864).
ATP <=> 3',5'-Cyclic AMP. ATP <=> 3',5'-Cyclic AMP + Diphosphate (R00089, EC 4.6.1.1). Catalysed by adenylate cyclase: BBQ_2723.
3',5'-Cyclic AMP <=> AMP. 3',5'-Cyclic AMP + H2O <=> AMP (R00191, EC 3.1.4.53). Catalysed by 3',5'-cyclic-AMP phosphodiesterase: BBQ_2151.
dATP <=> dADP. dATP + Pyruvate <=> dADP + Phosphoenolpyruvate (R01138, EC 2.7.1.40). Catalysed by pyruvate kinase: pyk.
dADP <=> dAMP. ATP + dAMP <=> ADP + dADP (R01547, EC 2.7.4.3). Catalysed by adenylate kinase: adk.
dAMP <=> Deoxyadenosine. dAMP + H2O <=> Deoxyadenosine + Orthophosphate (R02088, EC 3.1.3.5). Catalysed by 5'/3'-nucleotidase: surE.
ATP <=> dATP. ATP + Formate <=> dATP + CO2 + H2O (R11634, EC 1.1.98.6). Catalysed by ribonucleoside-triphosphate reductase (formate): nrdD.
Sulfite <=> Sulfate. Sulfite + Quinone + H2O <=> Sulfate + Hydroquinone (R11487, EC 1.8.5.6). Catalysed by sulfite dehydrogenase (quinone) subunit SoeA: BBQ_3805; sulfite dehydrogenase (quinone) subunit SoeB: BBQ_3804; sulfite dehydrogenase (quinone) subunit SoeC: BBQ_3802.
Dimethyl sulfone <=> Methanesulfonic acid. Dimethyl sulfone + 2 Reduced FMN + 2 Oxygen <=> Methanesulfonic acid + Formaldehyde + 2 FMN + 2 H2O (R10203, EC 1.14.14.35). Catalysed by dimethylsulfone monooxygenase: sfnG (BBQ_5569).
Methanesulfonic acid <=> Sulfite. Methanesulfonic acid + Reduced FMN + Oxygen <=> FMN + Sulfite + H2O + Formaldehyde (R10206, EC 1.14.14.34, 1.14.14.5). Catalysed by FMN reductase: BBQ_4721; alkanesulfonate monooxygenase: ssuD (BBQ_1724).
L-Methionine <=> Methanethiol. L-Methionine + H2O <=> Methanethiol + Ammonia + 2-Oxobutanoate (R00654, EC 4.4.1.11). Catalysed by methionine-gamma-lyase: BBQ_5224.
L-Methionine <=> L-Methionine S-oxide. L-Methionine + Thioredoxin disulfide + H2O <=> L-Methionine S-oxide + Thioredoxin (R02025, EC 1.8.4.14). Catalysed by L-methionine (R)-S-oxide reductase: BBQ_892.
Cob(I)yrinate a,c diamide <=> Adenosyl cobyrinate a,c diamide. Cob(I)yrinate a,c diamide + ATP <=> Adenosyl cobyrinate a,c diamide + Triphosphate (R05220, EC 2.5.1.17). Catalysed by cob(I)alamin adenosyltransferase: BBQ_469; cob(I)alamin adenosyltransferase: cobO.
1-(5'-Phosphoribosyl)-5-amino-4-imidazolecarboxamide <=> 5-Amino-4-imidazolecarboxyamide. 1-(5'-Phosphoribosyl)-5-amino-4-imidazolecarboxamide + Diphosphate <=> 5-Amino-4-imidazolecarboxyamide + 5-Phospho-alpha-D-ribose 1-diphosphate (R04378, EC 2.4.2.7). Catalysed by adenine phosphoribosyltransferase: apt.
Hypoxanthine <=> Adenine. Adenine + H2O <=> Hypoxanthine + Ammonia (R01244, EC 3.5.4.2). Catalysed by adenine deaminase: add (BBQ_764).
IMP <=> Hypoxanthine. IMP + Diphosphate <=> Hypoxanthine + 5-Phospho-alpha-D-ribose 1-diphosphate (R01132, EC 2.4.2.8). Catalysed by hypoxanthine phosphoribosyltransferase: BBQ_307.
Dimethylallyl diphosphate <=> tRNA containing 6-isopentenyladenosine. Dimethylallyl diphosphate + tRNA adenine <=> Diphosphate + tRNA containing 6-isopentenyladenosine (R01122, EC 2.5.1.75). Catalysed by tRNA dimethylallyltransferase: miaA (BBQ_494).
3-Methyl-2-oxobutanoic acid <=> L-Valine. L-Valine + Pyruvate <=> 3-Methyl-2-oxobutanoic acid + L-Alanine (R01215, EC 2.6.1.66). Catalysed by alanine-synthesizing transaminase: BBQ_1345.
3-Methyl-2-oxobutanoic acid <=> [Dihydrolipoyllysine-residue (2-methylpropanoyl)transferase] S-(2-methylpropanoyl)dihydrolipoyllysine. 3-Methyl-2-oxobutanoic acid + Enzyme N6-(lipoyl)lysine <=> [Dihydrolipoyllysine-residue (2-methylpropanoyl)transferase] S-(2-methylpropanoyl)dihydrolipoyllysine + CO2 (R01701, EC 1.2.4.4). Catalysed by 2-oxoisovalerate dehydrogenase E1 component subunit alpha: bkdA1; 2-oxoisovalerate dehydrogenase E1 component subunit beta: bkdA2.
2-Oxobutanoate <=> 2-(alpha-Hydroxypropyl)thiamine diphosphate. 2-Oxobutanoate + Thiamin diphosphate <=> 2-(alpha-Hydroxypropyl)thiamine diphosphate + CO2 (R10996, EC 1.2.4.4). Catalysed by 2-oxoisovalerate dehydrogenase E1 component subunit alpha: bkdA1; 2-oxoisovalerate dehydrogenase E1 component subunit beta: bkdA2.
2-(alpha-Hydroxypropyl)thiamine diphosphate <=> Enzyme N6-(S-propyldihydrolipoyl)lysine. 2-(alpha-Hydroxypropyl)thiamine diphosphate + Enzyme N6-(lipoyl)lysine <=> Enzyme N6-(S-propyldihydrolipoyl)lysine + Thiamin diphosphate (R10997, EC 1.2.4.4). Catalysed by 2-oxoisovalerate dehydrogenase E1 component subunit alpha: bkdA1; 2-oxoisovalerate dehydrogenase E1 component subunit beta: bkdA2.
(S)-3-Methyl-2-oxopentanoic acid <=> [Dihydrolipoyllysine-residue (2-methylpropanoyl)transferase] S-(2-methylbutanoyl)dihydrolipoyllysine. (S)-3-Methyl-2-oxopentanoic acid + Enzyme N6-(lipoyl)lysine <=> [Dihydrolipoyllysine-residue (2-methylpropanoyl)transferase] S-(2-methylbutanoyl)dihydrolipoyllysine + CO2 (R04225, EC 1.2.4.4). Catalysed by 2-oxoisovalerate dehydrogenase E1 component subunit alpha: bkdA1; 2-oxoisovalerate dehydrogenase E1 component subunit beta: bkdA2.
(S)-2-Methylbutanoyl-CoA <=> [Dihydrolipoyllysine-residue (2-methylpropanoyl)transferase] S-(2-methylbutanoyl)dihydrolipoyllysine. (S)-2-Methylbutanoyl-CoA + Enzyme N6-(dihydrolipoyl)lysine <=> CoA + [Dihydrolipoyllysine-residue (2-methylpropanoyl)transferase] S-(2-methylbutanoyl)dihydrolipoyllysine (R03174, EC 2.3.1.168). Catalysed by 2-oxoisovalerate dehydrogenase E2 component (dihydrolipoyl transacylase): bkdB.
D-Fructose <=> D-Fructose 6-phosphate. ATP + D-Fructose <=> ADP + D-Fructose 6-phosphate (R00760, EC 2.7.1.4). Catalysed by fructokinase: BBQ_2621, BBQ_3106.
D-Fructose 1-phosphate <=> Glycerone phosphate. D-Fructose 1-phosphate <=> Glycerone phosphate + D-Glyceraldehyde (R02568, EC 4.1.2.13). Catalysed by fructose-bisphosphate aldolase, class II: fba.
D-Mannose <=> D-Mannose 6-phosphate. Protein N(pi)-phospho-L-histidine + D-Mannose <=> Protein histidine + D-Mannose 6-phosphate (R02630, EC 2.7.1.191). Catalysed by mannose PTS system EIIA component: BBQ_2970.
alpha-D-Glucose <=> beta-D-Glucose (R01602, EC 5.1.3.3). Catalysed by aldose 1-epimerase: BBQ_341.
beta-D-Glucose <=> beta-D-Glucose 6-phosphate. ATP + beta-D-Glucose <=> ADP + beta-D-Glucose 6-phosphate (R01600, EC 2.7.1.2). Catalysed by glucokinase: glk.
alpha-D-Glucose <=> Dextrin. Dextrin + H2O <=> D-Glucose + Dextrin (R01791, EC 3.2.1.3). Catalysed by glucoamylase: cga (BBQ_3542).
CTP <=> CMP. CTP + H2O <=> CMP + Diphosphate (R00515, EC 3.6.1.-). Catalysed by nucleoside triphosphate pyrophosphatase: maf (BBQ_2303).
CMP <=> Cytidine. CMP + H2O <=> Cytidine + Orthophosphate (R00511, EC 3.1.3.5). Catalysed by 5'/3'-nucleotidase: surE.
Cytidine <=> Uridine. Cytidine + H2O <=> Uridine + Ammonia (R01878, EC 3.5.4.5). Catalysed by cytidine deaminase: cdd (BBQ_4170).
Uracil <=> Cytosine. Cytosine + H2O <=> Uracil + Ammonia (R00974, EC 3.5.4.1). Catalysed by cytosine/creatinine deaminase: BBQ_5385.
CDP <=> CMP. ATP + CMP <=> ADP + CDP (R00512, EC 2.7.4.25). Catalysed by CMP/dCMP kinase: cmk (BBQ_787).
dCTP <=> dUTP. dCTP + H2O <=> dUTP + Ammonia (R02325, EC 3.5.4.13). Catalysed by dCTP deaminase: dcd (BBQ_2444).
dUDP <=> dUMP. ATP + dUMP <=> ADP + dUDP (R02098, EC 2.7.4.9). Catalysed by dTMP kinase: tmk.
dUTP <=> UTP. UTP + Formate <=> dUTP + CO2 + H2O (R11635, EC 1.1.98.6). Catalysed by ribonucleoside-triphosphate reductase (formate): nrdD.
CTP <=> dCTP. CTP + Formate <=> dCTP + CO2 + H2O (R11636, EC 1.1.98.6). Catalysed by ribonucleoside-triphosphate reductase (formate): nrdD.
D-Lysine <=> 6-Amino-2-oxohexanoate. D-Lysine + 2-Oxo acid <=> 6-Amino-2-oxohexanoate + D-Amino acid (R02851, EC 2.6.1.21). Catalysed by D-alanine transaminase: BBQ_3000.
L-Pipecolate <=> Delta1-Piperideine-2-carboxylate. L-Pipecolate + NAD+ <=> Delta1-Piperideine-2-carboxylate + NADH + H+ (R02201, EC 1.5.1.1). Catalysed by 1-piperideine-2-carboxylate/1-pyrroline-2-carboxylate reductase [NAD(P)H]: BBQ_5196.
D-Serine <=> Pyruvate. D-Serine <=> Pyruvate + Ammonia (R00221, EC 4.3.1.18). Catalysed by D-serine dehydratase: BBQ_2799, dsdA (BBQ_3996).
L-Serine <=> Dehydroalanine. L-Serine <=> Dehydroalanine + H2O (R00590, EC 4.3.1.17). Catalysed by L-serine dehydratase: BBQ_3474, BBQ_4779.
L-Serine <=> 5,10-Methylenetetrahydromethanopterin. L-Serine + 5,6,7,8-Tetrahydromethanopterin <=> 5,10-Methylenetetrahydromethanopterin + Glycine + H2O (R09099, EC 2.1.2.1). Catalysed by glycine hydroxymethyltransferase: BBQ_553, glyA2.
D-Glycerate <=> 2-Hydroxy-3-oxopropanoate. D-Glycerate + NAD+ <=> 2-Hydroxy-3-oxopropanoate + NADH + H+ (R01745, EC 1.1.1.60). Catalysed by 2-hydroxy-3-oxopropionate reductase: BBQ_1319.
D-Glycerate <=> 2-Hydroxy-3-oxopropanoate. D-Glycerate + NADP+ <=> 2-Hydroxy-3-oxopropanoate + NADPH + H+ (R01747, EC 1.1.1.60). Catalysed by 2-hydroxy-3-oxopropionate reductase: BBQ_1319.
Chitin <=> N-Acetyl-D-glucosamine. Chitin + H2O <=> N-Acetyl-D-glucosamine + Chitin (R01206, EC 3.2.1.14). Catalysed by chitinase: BBQ_1624.
N-Acetyl-D-glucosamine <=> N-Acetyl-alpha-D-glucosamine 1-phosphate. N-Acetyl-D-glucosamine + ATP <=> N-Acetyl-alpha-D-glucosamine 1-phosphate + ADP (R08968, EC 2.7.1.162, 2.7.1.-). Catalysed by N-acetylmuramate 1-kinase: BBQ_2770.
Chitin <=> Chitobiose. Chitin + H2O <=> Chitobiose + Chitin (R02334, EC 3.2.1.14). Catalysed by chitinase: BBQ_1624.
Chitobiose <=> N-Acetyl-D-glucosamine. Chitobiose + H2O <=> 2 N-Acetyl-D-glucosamine (R00022, EC 3.2.1.52). Catalysed by beta-N-acetylhexosaminidase: BBQ_1886, BBQ_883; hexosaminidase: chb.
Uroporphyrinogen I <=> Coproporphyrinogen I. Uroporphyrinogen I <=> Coproporphyrinogen I + 4 CO2 (R04972, EC 4.1.1.37). Catalysed by uroporphyrinogen decarboxylase: hemE.
Protoporphyrin <=> Magnesium protoporphyrin. ATP + Protoporphyrin + Magnesium cation + H2O <=> ADP + Orthophosphate + Magnesium protoporphyrin + 2 H+ (R03877, EC 6.6.1.1). Catalysed by magnesium chelatase subunit I: BBQ_1628.
Heme <=> Heme O. Heme + H2O + trans,trans-Farnesyl diphosphate <=> Heme O + Diphosphate (R07411, EC 2.5.1.141). Catalysed by heme o synthase: cyoE (BBQ_2946).
Heme O <=> Heme A. Heme O + H2O + 2 Acceptor <=> Heme A + 2 Reduced acceptor (R07412, EC 1.17.99.9). Catalysed by heme a synthase: BBQ_2947.
L-Proline <=> 1-Pyrroline-2-carboxylate. L-Proline + NAD+ <=> 1-Pyrroline-2-carboxylate + NADH + H+ (R01246, EC 1.5.1.1). Catalysed by 1-piperideine-2-carboxylate/1-pyrroline-2-carboxylate reductase [NAD(P)H]: BBQ_5196.
L-Proline <=> 1-Pyrroline-2-carboxylate. L-Proline + NADP+ <=> 1-Pyrroline-2-carboxylate + NADPH + H+ (R01249, EC 1.5.1.1). Catalysed by 1-piperideine-2-carboxylate/1-pyrroline-2-carboxylate reductase [NAD(P)H]: BBQ_5196.
Hydroxyproline <=> L-1-Pyrroline-3-hydroxy-5-carboxylate. Hydroxyproline + NAD+ <=> L-1-Pyrroline-3-hydroxy-5-carboxylate + NADH + H+ (R03291, EC 1.5.1.2). Catalysed by pyrroline-5-carboxylate reductase: proC.
Hydroxyproline <=> L-1-Pyrroline-3-hydroxy-5-carboxylate. Hydroxyproline + NADP+ <=> L-1-Pyrroline-3-hydroxy-5-carboxylate + NADPH + H+ (R03293, EC 1.5.1.2). Catalysed by pyrroline-5-carboxylate reductase: proC.
alpha-D-Ribose 1-phosphate <=> D-Ribose 5-phosphate (R01057, EC 5.4.2.2). Catalysed by phosphomannomutase / phosphoglucomutase: BBQ_647.
UMP <=> UTP. UTP + H2O <=> UMP + Diphosphate (R00662, EC 3.6.1.-). Catalysed by nucleoside triphosphate pyrophosphatase: maf.
UMP <=> Uridine. UMP + H2O <=> Uridine + Orthophosphate (R00963, EC 3.1.3.5). Catalysed by 5'/3'-nucleotidase: surE.
UMP <=> Uracil. UMP + Diphosphate <=> Uracil + 5-Phospho-alpha-D-ribose 1-diphosphate (R00966, EC 2.4.2.9). Catalysed by uracil phosphoribosyltransferase: upp (BBQ_2296); pyrimidine operon attenuation protein / uracil phosphoribosyltransferase: BBQ_622.
Thiamin diphosphate <=> Thiamin monophosphate. Thiamin diphosphate + H2O <=> Thiamin monophosphate + Orthophosphate (R00615, EC 3.6.1.-). Catalysed by ribosome biogenesis GTPase / thiamine phosphate phosphatase: rsgA.
Thiamin diphosphate <=> Thiamin triphosphate. Thiamin diphosphate + ADP <=> Thiamin triphosphate + AMP (R11319, EC 2.7.4.3). Catalysed by adenylate kinase: adk.
1-Phosphatidyl-D-myo-inositol <=> Inositol 1-phosphate. 1-Phosphatidyl-D-myo-inositol + H2O <=> Inositol 1-phosphate + 1,2-Diacyl-sn-glycerol (R03332, EC 3.1.4.3). Catalysed by phospholipase C: BBQ_1745, BBQ_3084, BBQ_3674, BBQ_4842, BBQ_5377, BBQ_907.
Inositol 1-phosphate <=> myo-Inositol. Inositol 1-phosphate + H2O <=> myo-Inositol + Orthophosphate (R01185, EC 3.1.3.25). Catalysed by myo-inositol-1(or 4)-monophosphatase: BBQ_1081.
myo-Inositol <=> 2,4,6/3,5-Pentahydroxycyclohexanone. myo-Inositol + NAD+ <=> 2,4,6/3,5-Pentahydroxycyclohexanone + NADH + H+ (R01183, EC 1.1.1.18). Catalysed by myo-inositol 2-dehydrogenase / D-chiro-inositol 1-dehydrogenase: BBQ_1859, BBQ_1860.
2,4,6/3,5-Pentahydroxycyclohexanone <=> 3D-3,5/4-Trihydroxycyclohexane-1,2-dione. 2,4,6/3,5-Pentahydroxycyclohexanone <=> 3D-3,5/4-Trihydroxycyclohexane-1,2-dione + H2O (R02782, EC 4.2.1.44). Catalysed by inosose dehydratase: BBQ_1867.
3D-3,5/4-Trihydroxycyclohexane-1,2-dione <=> 5-Deoxy-D-glucuronate. 3D-3,5/4-Trihydroxycyclohexane-1,2-dione + H2O <=> 5-Deoxy-D-glucuronate (R08603, EC 3.7.1.22). Catalysed by 3D-(3,5/4)-trihydroxycyclohexane-1,2-dione acylhydrolase (decyclizing): BBQ_1866.
5-Deoxy-D-glucuronate <=> 2-Deoxy-5-keto-D-gluconic acid (R08503, EC 5.3.1.30). Catalysed by 5-deoxy-glucuronate isomerase: BBQ_1868.
Menaquinone <=> Menaquinol. Menaquinone + H+ + NADH <=> Menaquinol + NAD+ (R02964, EC 1.6.5.2). Catalysed by NAD(P)H dehydrogenase (quinone): BBQ_6026; NAD(P)H dehydrogenase (quinone): wrbA (BBQ_1837), BBQ_38.
4-Hydroxybenzoate <=> 4-Hydroxybenzaldehyde. 4-Hydroxybenzaldehyde + NAD+ + H2O <=> 4-Hydroxybenzoate + NADH + H+ (R01293, EC 1.2.1.28). Catalysed by benzaldehyde dehydrogenase (NAD): BBQ_2605.
4-Hydroxybenzoate <=> 3,4-Dihydroxybenzoate. 4-Hydroxybenzoate + Oxygen + NADPH + H+ <=> 3,4-Dihydroxybenzoate + NADP+ + H2O (R01298, EC 1.14.13.2). Catalysed by p-hydroxybenzoate 3-monooxygenase: pobA (BBQ_3702).
2-Polyprenyl-6-methoxyphenol <=> 2-Polyprenyl-6-methoxy-1,4-benzoquinone. 2-Polyprenyl-6-methoxyphenol + Oxygen <=> 2-Polyprenyl-6-methoxy-1,4-benzoquinone + H2O (R08773, EC 1.14.13.-). Catalysed by 2-octaprenyl-6-methoxyphenol hydroxylase: BBQ_415.
2-Polyprenyl-6-methoxy-1,4-benzoquinone <=> 2-Polyprenyl-3-methyl-6-methoxy-1,4-benzoquinone. 2-Polyprenyl-6-methoxy-1,4-benzoquinone + S-Adenosyl-L-methionine <=> 2-Polyprenyl-3-methyl-6-methoxy-1,4-benzoquinone + S-Adenosyl-L-homocysteine (R08774). Catalysed by demethylmenaquinone methyltransferase / 2-methoxy-6-polyprenyl-1,4-benzoquinol methylase: BBQ_2790.
2-Polyprenyl-3-methyl-6-methoxy-1,4-benzoquinone <=> 2-Polyprenyl-3-methyl-5-hydroxy-6-methoxy-1,4-benzoquinone. 2-Polyprenyl-3-methyl-6-methoxy-1,4-benzoquinone + Reduced acceptor + Oxygen <=> 2-Polyprenyl-3-methyl-5-hydroxy-6-methoxy-1,4-benzoquinone + Acceptor + H2O (R08775, EC 1.14.13.-). Catalysed by 3-demethoxyubiquinol 3-hydroxylase: BBQ_266.
Links Ubiquinol and Ubiquinone. 2 Ubiquinol + Oxygen + 4 H+ <=> 2 Ubiquinone + 2 H2O + 4 H+ (R11325, EC 7.1.1.7). Catalysed by cytochrome bd ubiquinol oxidase subunit I: cydA (BBQ_2903), BBQ_4772, BBQ_5975; cytochrome bd ubiquinol oxidase subunit II: cydB (BBQ_2904), cydB (BBQ_4773), cydB (BBQ_5976).
Links Ubiquinol and Ubiquinone. 2 Ubiquinol + Oxygen + 8 H+ <=> 2 Ubiquinone + 2 H2O + 8 H+ (R11335, EC 7.1.1.3). Catalysed by cytochrome o ubiquinol oxidase subunit II: cyoA (BBQ_4234), cyoA (BBQ_934); cytochrome o ubiquinol oxidase subunit I: cyoB (BBQ_4235), cyoB (BBQ_933).
Carboxynorspermidine <=> Norspermidine. Carboxynorspermidine <=> Norspermidine + CO2 (R09082, EC 4.1.1.96). Catalysed by carboxynorspermidine decarboxylase: BBQ_4695.
meso-2,6-Diaminoheptanedioate <=> UDP-N-acetylmuramoyl-L-alanyl-gamma-D-glutamyl-meso-2,6-diaminopimelate. ATP + UDP-N-acetylmuramoyl-L-alanyl-D-glutamate + meso-2,6-Diaminoheptanedioate <=> ADP + Orthophosphate + UDP-N-acetylmuramoyl-L-alanyl-gamma-D-glutamyl-meso-2,6-diaminopimelate (R02788, EC 6.3.2.13). Catalysed by UDP-N-acetylmuramoyl-L-alanyl-D-glutamate--2,6-diaminopimelate ligase: murE (BBQ_271).
UDP-N-acetylmuramoyl-L-alanyl-gamma-D-glutamyl-meso-2,6-diaminopimelate <=> UDP-N-acetylmuramoyl-L-alanyl-D-glutamyl-6-carboxy-L-lysyl-D-alanyl-D-alanine. ATP + UDP-N-acetylmuramoyl-L-alanyl-gamma-D-glutamyl-meso-2,6-diaminopimelate + D-Alanyl-D-alanine <=> ADP + Orthophosphate + UDP-N-acetylmuramoyl-L-alanyl-D-glutamyl-6-carboxy-L-lysyl-D-alanyl-D-alanine (R04617, EC 6.3.2.10). Catalysed by UDP-N-acetylmuramoyl-tripeptide--D-alanyl-D-alanine ligase: murF (BBQ_272).
UDP-N-acetylmuramoyl-L-alanyl-D-glutamyl-6-carboxy-L-lysyl-D-alanyl-D-alanine <=> Undecaprenyl-diphospho-N-acetylmuramoyl-L-alanyl-D-glutamyl-meso-2,6-diaminopimeloyl-D-alanyl-D-alanine. UDP-N-acetylmuramoyl-L-alanyl-D-glutamyl-6-carboxy-L-lysyl-D-alanyl-D-alanine + di-trans,poly-cis-Undecaprenyl phosphate <=> UMP + Undecaprenyl-diphospho-N-acetylmuramoyl-L-alanyl-D-glutamyl-meso-2,6-diaminopimeloyl-D-alanyl-D-alanine (R05630, EC 2.7.8.13). Catalysed by phospho-N-acetylmuramoyl-pentapeptide-transferase: mraY (BBQ_273).
Undecaprenyl-diphospho-N-acetylmuramoyl-L-alanyl-D-glutamyl-meso-2,6-diaminopimeloyl-D-alanyl-D-alanine <=> Undecaprenyl-diphospho-N-acetylmuramoyl-(N-acetylglucosamine)-L-alanyl-D-glutamyl-meso-2,6-diaminopimeloyl-D-alanyl-D-alanine. Undecaprenyl-diphospho-N-acetylmuramoyl-L-alanyl-D-glutamyl-meso-2,6-diaminopimeloyl-D-alanyl-D-alanine + UDP-N-acetyl-alpha-D-glucosamine <=> Undecaprenyl-diphospho-N-acetylmuramoyl-(N-acetylglucosamine)-L-alanyl-D-glutamyl-meso-2,6-diaminopimeloyl-D-alanyl-D-alanine + UDP (R05032, EC 2.4.1.227). Catalysed by UDP-N-acetylglucosamine--N-acetylmuramyl-(pentapeptide) pyrophosphoryl-undecaprenol N-acetylglucosamine transferase: murG (BBQ_276).
alpha,alpha-Trehalose <=> D-Glucose. alpha,alpha-Trehalose + H2O <=> 2 D-Glucose (R00010, EC 3.2.1.28). Catalysed by alpha,alpha-trehalase: BBQ_5523.
UDP-glucose <=> alpha,alpha'-Trehalose 6-phosphate. UDP-glucose + alpha-D-Glucose 6-phosphate <=> UDP + alpha,alpha'-Trehalose 6-phosphate (R02737, EC 2.4.1.15). Catalysed by trehalose 6-phosphate synthase: otsA (BBQ_2404), otsA (BBQ_900).
alpha,alpha'-Trehalose 6-phosphate <=> alpha,alpha-Trehalose. alpha,alpha'-Trehalose 6-phosphate + H2O <=> alpha,alpha-Trehalose + Orthophosphate (R02778, EC 3.1.3.12). Catalysed by trehalose 6-phosphate phosphatase: otsB (BBQ_899).
UDP-glucose <=> Cellulose. UDP-glucose + Cellulose <=> UDP + Cellulose (R02889, EC 2.4.1.12). Catalysed by cellulose synthase (UDP-forming): bcsA (BBQ_4570).
Cellobiose <=> D-Glucose. Cellobiose + H2O <=> 2 D-Glucose (R00306, EC 3.2.1.21). Catalysed by beta-glucosidase: BBQ_4486.
Cellodextrin <=> Cellobiose. Cellodextrin + (n-2) H2O <=> (n-2) D-Glucose + Cellobiose (R02887, EC 3.2.1.21). Catalysed by beta-glucosidase: BBQ_4486.
beta-D-Glucoside <=> D-Glucose. beta-D-Glucoside + H2O <=> D-Glucose + ROH (R03527, EC 3.2.1.21). Catalysed by beta-glucosidase: BBQ_4486.
D-Glucuronolactone <=> D-Glucarate. D-Glucuronolactone + NAD+ + 2 H2O <=> D-Glucarate + NADH + H+ (R02957, EC 1.2.1.3). Catalysed by aldehyde dehydrogenase (NAD+): BBQ_1421, BBQ_2427.
5-Dehydro-4-deoxy-D-glucarate <=> 2-Hydroxy-3-oxopropanoate. 5-Dehydro-4-deoxy-D-glucarate <=> Pyruvate + 2-Hydroxy-3-oxopropanoate (R02754, EC 4.1.2.20). Catalysed by 2-dehydro-3-deoxyglucarate aldolase: garL.
L-Gulonate <=> D-Fructuronate. L-Gulonate + NAD+ <=> D-Fructuronate + NADH + H+ (R10848, EC 1.1.1.380). Catalysed by L-gulonate 5-dehydrogenase: BBQ_4669.
L-Arabinono-1,4-lactone <=> L-Arabinonate. L-Arabinono-1,4-lactone + H2O <=> L-Arabinonate (R02526, EC 3.1.1.15). Catalysed by L-arabinonolactonase: BBQ_5368.
O-Succinyl-L-homoserine <=> L-Homocysteine. O-Succinyl-L-homoserine + Hydrogen sulfide <=> L-Homocysteine + Succinate (R01288, EC 2.5.1.-). Catalysed by O-succinylhomoserine sulfhydrylase: metZ (BBQ_4451).
Toluate <=> cis-1,2-Dihydroxy-4-methylcyclohexa-3,5-diene-1-carboxylate. Toluate + Oxygen + NADPH + H+ <=> cis-1,2-Dihydroxy-4-methylcyclohexa-3,5-diene-1-carboxylate + NADP+ (R05291, EC 1.14.12.-). Catalysed by benzoate/toluate 1,2-dioxygenase subunit alpha: benA; benzoate/toluate 1,2-dioxygenase subunit beta: benB; benzoate/toluate 1,2-dioxygenase reductase component: benC.
cis-1,2-Dihydroxy-4-methylcyclohexa-3,5-diene-1-carboxylate <=> 4-Methylcatechol. cis-1,2-Dihydroxy-4-methylcyclohexa-3,5-diene-1-carboxylate + NADP+ <=> 4-Methylcatechol + CO2 + NADPH + H+ (R05293, EC 1.3.1.67). Catalysed by dihydroxycyclohexadiene carboxylate dehydrogenase: BBQ_4224.
Indole-3-acetaldehyde <=> Indole-3-acetate. Indole-3-acetaldehyde + NAD+ + H2O <=> Indole-3-acetate + NADH + H+ (R02678, EC 1.2.1.3). Catalysed by aldehyde dehydrogenase (NAD+): BBQ_1421, BBQ_2427.
(Indol-3-yl)acetamide <=> Indole-3-acetate. (Indol-3-yl)acetamide + H2O <=> Indole-3-acetate + Ammonia (R03096, EC 3.5.1.4, 3.5.1.-). Catalysed by amidase: BBQ_2277, BBQ_3792, BBQ_4484, BBQ_5226, BBQ_7; indoleacetamide hydrolase: mdlY (BBQ_3984).
Phenylacetyl-CoA <=> Phenylacetic acid. Phenylacetyl-CoA + H2O <=> Phenylacetic acid + CoA (R09840, EC 3.1.2.-). Catalysed by acyl-CoA thioesterase: paaD (BBQ_252).
3-Oxoadipyl-CoA <=> 3-Oxoadipate. Succinyl-CoA + 3-Oxoadipate <=> Succinate + 3-Oxoadipyl-CoA (R02990, EC 2.8.3.6). Catalysed by 3-oxoadipate CoA-transferase, alpha subunit: pcaI (BBQ_3701); 3-oxoadipate CoA-transferase, beta subunit: pcaJ (BBQ_3700).
3,4-Dihydroxyphenylacetaldehyde <=> 3,4-Dihydroxyphenylacetate. 3,4-Dihydroxyphenylacetaldehyde + NAD+ + H2O <=> 3,4-Dihydroxyphenylacetate + NADH + H+ (R03300, EC 1.2.1.39). Catalysed by phenylacetaldehyde dehydrogenase: BBQ_3353, feaB.
L-Formylkynurenine <=> Formylanthranilate. L-Formylkynurenine + H2O <=> Formylanthranilate + L-Alanine (R03936, EC 3.7.1.3). Catalysed by kynureninase: kynU.
Formylanthranilate <=> Anthranilate. Formylanthranilate + H2O <=> Formate + Anthranilate (R00988, EC 3.5.1.9). Catalysed by arylformamidase: BBQ_1933; arylformamidase: kynB.
Anthranilate <=> L-Kynurenine. L-Kynurenine + H2O <=> Anthranilate + L-Alanine (R00987, EC 3.7.1.3). Catalysed by kynureninase: kynU.
3-Hydroxyanthranilate <=> Cinnavalininate. 2 3-Hydroxyanthranilate + 4 Oxygen <=> Cinnavalininate + 2 Superoxide + 2 Hydrogen peroxide + 2 H+ (R02670, EC 1.11.1.21, 1.11.1.6). Catalysed by catalase: BBQ_3332, BBQ_3894, BBQ_5141; catalase-peroxidase: katG.
Nicotinate D-ribonucleotide <=> Nicotinate. Nicotinate D-ribonucleotide + Diphosphate + ADP + Orthophosphate <=> Nicotinate + 5-Phospho-alpha-D-ribose 1-diphosphate + ATP + H2O + H+ (R01724, EC 6.3.4.21). Catalysed by nicotinate phosphoribosyltransferase: BBQ_2711, pncB (BBQ_845).
